Butanoate metabolism in Saccharomyces cerevisiae S288C
Subsystem of Model Exported from COBRA Toolbox (hongzhonglu/yeast_GEM_multi_omics_analysis), a genome-scale metabolic model of Saccharomyces cerevisiae S288C. It holds 6 reactions and 5 genes.

1. (R,R)-butanediol dehydrogenase (r_0003)
   (R,R)-2,3-butanediol + NAD <-> (R)-acetoin + H+ + NADH  (cytoplasm)
   Genes: BDH1

2. acetaldehyde condensation (r_0095)
   2 acetaldehyde -> (R)-acetoin  (cytoplasm)
   Genes: PDC6 or PDC1 or PDC5

3. (R)-Acetoin:NAD+ oxidoreductase (r_4153)
   H+ + NADH + diacetyl -> (R)-acetoin + NAD  (cytoplasm)
   Genes: BDH2
   Note: added after new annotation (PR #142) | rxnDirection curated (PR #227)

4. Probable diacetyl reductase [(R)-acetoin forming] 2 (EC 1.1.1.303) (r_4154)
   NAD + (R)-acetoin <-> H+ + diacetyl + NADH  (cytoplasm)
   Genes: BDH2
   Note: added after new annotation (PR #142)

5. Acetoacetate:CoA ligase (AMP-forming) (r_4396)
   ATP + CoA + acetoacetate -> acetoacetyl-CoA + AMP + diphosphate  (cytoplasm)

6. meso-2,3-butanediol dehydrogenase (r_4763)
   NAD + meso-2,3-butanediol <-> H+ + NADH + acetoin  (cytoplasm)
   Genes: BDH2 or BDH1
   Note: New rxns from databases curation (PR #304)

Genes: BDH1, PDC6, PDC1, PDC5, BDH2